Vitamin A metabolism in Salmonella enterica subsp enterica serovar Typhi str CR0044
Subsystem of AGORA2 Salmonella enterica subsp enterica serovar Typhi str CR0044, a genome-scale metabolic model of Salmonella enterica subsp enterica serovar Typhi str CR0044, version 2.01. It holds 4 reactions and 8 genes.

reaction | equation | compartment | EC | gene rule | PMID
Retinol Dehydrogenase (All-Trans) | NAD+ + All-trans-Retinol <=> H+ + NADH + All-trans-Retinal | cytosol | 1.1.1.1, 1.1.1.105 | Y3Y_RS0114175 or WP_000864933.1 or Y3Y_RS0106270 or WP_000787713.1 | -
Retinol Isomerase (11-Cis) | All-trans-Retinol <=> 11-cis-retinol | cytosol | 5.2.1.7 | WP_001216342.1 | -
Long-Chain-Alcohol O-Fatty-Acyltransferase | Palmitoyl-CoA (n-C16:0CoA) + 11-cis-retinol <=> 11-Cis-Retinyl-Palmitate + CoA | cytosol | 2.3.1.75, 2.3.1.76, 2.3.1.135 | Y3Y_RS0112245 or WP_000086690.1 or WP_000582913.1 | -
Acyl-CoA:retinol O-acyltransferase | Acyl coenzyme A + All-trans-Retinol <=> Retinyl Ester + CoA + H+ | cytosol | - | Y3Y_RS0112245 or WP_000086690.1 or WP_000582913.1 | -